One subsystem of Generated by homology with MetaCyc database (JunGeng/Microbiota-D3), a genome-scale metabolic model of Dorea longicatena DSM 13814: 7 reactions and 7 genes.

1. fructose-bisphosphate aldolase;fructose-1,6-bisphosphate aldolase;D-fructose-1,6-bisphosphate D-glyceraldehyde-3-phosphate-lyase (glycerone-phosphate-forming);fructose bisphosphate aldolase;D-fructose 1,6-bisphosphate aldolase, EC 4.1.2.13
   beta-D-fructose 1,6-bisphosphate ⇌ glycerone phosphate + D-glyceraldehyde 3-phosphate  (system)
   Genes: fba

2. triose phosphate isomerase;D-glyceraldehyde-3-phosphate aldose-ketose-isomerase;triosephosphate isomerase;triose-phosphate isomerase, EC 5.3.1.1
   D-glyceraldehyde 3-phosphate ⇌ glycerone phosphate  (system)
   Genes: tpiA or NQ508_RS07785 or tpiA

3. glyceraldehyde-3-phosphate dehydrogenase;NAD-dependent glyceraldehyde-3-phosphate dehydrogenase;NAD+-dependent glyceraldehyde-3-phosphate dehydrogenase;glyceraldehyde 3-phosphate dehydrogenase, EC 1.2.1.12
   D-glyceraldehyde 3-phosphate + NAD+ + phosphate ⇌ 3-phospho-D-glyceroyl-phosphate + NADH + H+  (system)
   Genes: gap or gap

4. phosphoglycerate kinase;3-phosphoglycerate kinase, EC 2.7.2.3
   ATP + 3-phospho-D-glycerate ⇌ ADP + 3-phospho-D-glyceroyl-phosphate  (system)
   Genes: NQ508_RS07785 or tpiA

5. enolase;phosphoglycerate enolase;phosphopyruvate hydratase, EC 4.2.1.11
   2-phospho-D-glycerate ⇌ phosphoenolpyruvate + H2O  (system)
   Genes: eno or eno

6. pyruvate carboxylase, EC 6.4.1.1
   ATP + hydrogencarbonate + pyruvate → ADP + oxaloacetate + H+ + phosphate  (system)
   Genes: NQ508_RS08050

7. phosphohexose isomerase;phosphoglucose isomerase;glucose-6-phosphate isomerase;Glucose-6-phosphate isomerase;glucose 6-phosphate isomerase, EC 5.3.1.9
   D-glucose-6-phosphate ⇌ beta-D-fructofuranose 6-phosphate  (system)
   Genes: NQ508_RS12605

Subsystem: gluconeogenesis III